One subsystem of AGORA2 Thermus scotoductus K1 1, a genome-scale metabolic model of Thermus scotoductus K1 1, version 2.01: 7 reactions and 9 genes.

reaction | equation | compartment | EC | gene rule | PMID
Acetyl-CoA:carbon-dioxide ligase (ADP-forming) | Acetyl-CoA + Carboxybiotin-carboxyl-carrier protein → Holocarboxylase (biotin covalent bound to Lys residue of apoC) + Malonyl-CoA | cytosol | 6.4.1.2 | (AN926_RS09805 or AN926_RS07490) and AN926_RS09805 | -
2-Oxogluterate synthase | CO2 + NADH + Succinyl-CoA → 2-Oxoglutarate + CoA + NAD+ | cytosol | 1.2.4.2, 1.8.1.4, 2.3.1.61 | AN926_RS12195 or AN926_RS12205 | -
alcohol dehydrogenase (glycerol) | D-Glyceraldehyde + H+ + NADH ⇌ Glycerol + NAD+ | cytosol | 1.1.1.1 | AN926_RS05665 | -
Hydroxyacylglutathione Hydrolase | H2O + (R)-S-lactoylglutathionate(1-) → Reduced glutathione + H+ + D-lactate | cytosol | 3.1.2.6 | AN926_RS01575 | -
Methylglyoxal Synthase | Dihydroxyacetone phosphate → methylglyoxal + phosphate | cytosol | 4.2.3.3 | AN926_RS02560 | -
phosphotransacetylase | Acetyl-CoA + phosphate ⇌ Acetyl phosphate + CoA | cytosol | 2.3.1.8 | AN926_RS10710 | -
acylphosphatase (2) | Acetyl phosphate + H2O → Acetate + H+ + phosphate | cytosol | 3.6.1.7 | AN926_RS05470 | -

Subsystem: Pyruvate metabolism